Rhizobium leguminosarum bv. viciae 3841 SEED model (ModelSEED/ProjectNotebooks): De Novo Purine Biosynthesis
Organism: Rhizobium johnstonii 3841
11 reactions and 13 genes.

- ATP + ribose-5-phosphate ⇌ AMP + PRPP in the cytosol. ATP:D-ribose-5-phosphate pyrophosphotransferase (EC 2.7.6.1), encoded by peg.3582.
- H2O + L-Glutamine + PRPP → PPi + L-Glutamate + 5-Phosphoribosylamine in the cytosol. 5-Phosphoribosylamine:pyrophosphate phosphoribosyltransferase (EC 2.4.2.14), encoded by peg.1615.
- ATP + Glycine + 5-Phosphoribosylamine → ADP + Phosphate + H+ + GAR in the cytosol. 5-Phospho-D-ribosylamine:glycine ligase (ADP-forming) (EC 6.3.4.13), encoded by peg.997.
- 10-Formyltetrahydrofolate + GAR ⇌ H+ + Tetrahydrofolate + N-Formyl-GAR in the cytosol. 10-Formyltetrahydrofolate:5'-phosphoribosylglycinamide (EC 2.1.2.2), encoded by peg.1665.
- 10-Formyltetrahydrofolate + AICAR ⇌ Tetrahydrofolate + FAICAR in the cytosol. 10-Formyltetrahydrofolate:5'-phosphoribosyl-5-amino-4- (EC 2.1.2.3), encoded by peg.4858.
- H2O + IMP ⇌ FAICAR in the cytosol. IMP 1,2-hydrolase (decyclizing) (EC 3.5.4.10), encoded by peg.4858.
- H2O + ATP + L-Glutamine + N-Formyl-GAR → ADP + Phosphate + L-Glutamate + H+ + 5'-Phosphoribosylformylglycinamidine in the cytosol. 5'-Phosphoribosylformylglycinamide:L-glutamine amido-ligase (EC 6.3.5.3), encoded by peg.2696 and peg.2698 and peg.2703.
- ATP + 5'-Phosphoribosylformylglycinamidine ⇌ ADP + Phosphate + H+ + AIR in the cytosol. 2-(Formamido)-N1-(5-phosphoribosyl)acetamidine cyclo-ligase (EC 6.3.3.1), encoded by peg.1666.
- H+ + 5'-Phosphoribosyl-4-carboxy-5-aminoimidazole → CO2 + AIR in the cytosol. 1-(5-Phospho-D-ribosyl)-5-amino-4-imidazolecarboxylate carboxy-lyase (EC 4.1.1.21), encoded by peg.4175 and peg.4176.
- ATP + L-Aspartate + 5'-Phosphoribosyl-4-carboxy-5-aminoimidazole → ADP + Phosphate + 2 H+ + SAICAR in the cytosol. 1-(5-Phosphoribosyl)-5-amino-4-carboxyimidazole:L-aspartate ligase (EC 6.3.2.6), encoded by peg.2695.
- SAICAR ⇌ Fumarate + AICAR in the cytosol. 1-(5'-Phosphoribosyl)-5-amino-4-(N-succinocarboxamide)-imidazole (EC 4.3.2.2), encoded by peg.2690.